Cardiolipin Biosynthesis CL(18:0/18:2(9Z,12Z)/22:6(4Z,7Z,10Z,13Z,16Z,19Z)/18:1(9Z)) (SMP0650693)

Organism: Rattus norvegicus
Category: Metabolite Pathway / Metabolic
Propagated by homology from SMP0212

Description
Cardiolipin (CL) is an important component of the inner mitochondrial membrane where it constitutes about 20% of the total lipid composition. It is essential for the optimal function of numerous enzymes that are involved in mitochondrial energy metabolism (Wikipedia). Cardiolipin biosynthesis occurs mainly in the mitochondria, but there also exists an alternative synthesis route for CDP-diacylglycerol that takes place in the endoplasmic reticulum. This second route may supplement this pathway. All membrane-localized enzymes are coloured dark green in the image. First, dihydroxyacetone phosphate (or glycerone phosphate) from glycolysis is used by the cytosolic enzyme glycerol-3-phosphate dehydrogenase [NAD(+)] to synthesize sn-glycerol 3-phosphate. Second, the mitochondrial outer membrane enzyme glycerol-3-phosphate acyltransferase esterifies an acyl-group to the sn-1 position of sn-glycerol 3-phosphate to form 1-acyl-sn-glycerol 3-phosphate (lysophosphatidic acid or LPA). Third, the enzyme 1-acyl-sn-glycerol-3-phosphate acyltransferase converts LPA into phosphatidic acid (PA or 1,2-diacyl-sn-glycerol 3-phosphate) by esterifying an acyl-group to the sn-2 position of the glycerol backbone. PA is then transferred to the inner mitochondrial membrane to continue cardiolipin synthesis. Fourth, magnesium-dependent phosphatidate cytidylyltransferase catalyzes the conversion of PA into CDP-diacylglycerol. Fifth, CDP-diacylglycerol--glycerol-3-phosphate 3-phosphatidyltransferase synthesizes phosphatidylglycerophosphate (PGP). Sixth, phosphatidylglycerophosphatase and protein-tyrosine phosphatase dephosphorylates PGP to form phosphatidylglycerol (PG). Last, cardiolipin synthase catalyzes the synthesis of cardiolipin by transferring a phosphatidyl group from a second CDP-diacylglycerol to PG. It requires a divalent metal cation cofactor.

References
PMID 15057822, PMID 22673903, PMID 15489334, PMID 15632090